De Novo Triacylglycerol Biosynthesis TG(22:0/18:1(11Z)/22:5(4Z,7Z,10Z,13Z,16Z)) (SMP0019691, PW020566)

Organism: Homo sapiens
Category: Metabolite Pathway / Metabolic

Summary:
A triglyceride (TG, triacylglycerol, TAG, or triacylglyceride) is an ester derived from glycerol and three fatty acids. Triglycerides are the main constituents of body fat in humans and other animals, as well as vegetable fat. They are also present in the blood to enable the bidirectional transference of adipose fat and blood glucose from the liver, and are a major component of human skin oils. (Wikipedia) De novo biosynthesis of triglycerides is also known as the phosphatidic acid pathway, and it is mainly associated with the liver and adipose tissue. All membrane-localized enzymes are coloured dark green in the image. First, dihydroxyacetone phosphate (or glycerone phosphate) from glycolysis is used by the cytosolic enzyme glycerol-3-phosphate dehydrogenase [NAD(+)] to synthesize sn-glycerol 3-phosphate. Second, the mitochondrial outer membrane enzyme glycerol-3-phosphate acyltransferase esterifies an acyl-group to the sn-1 position of sn-glycerol 3-phosphate to form 1-acyl-sn-glycerol 3-phosphate (lysophosphatidic acid or LPA). The next three steps are localized to the endoplasmic reticulum membrane. The enzyme 1-acyl-sn-glycerol-3-phosphate acyltransferase converts LPA into phosphatidic acid (1,2-diacyl-sn-glycerol 3-phosphate) by esterifying an acyl-group to the sn-2 position of the glycerol backbone. Next, magnesium-dependent phosphatidate phosphatase catalyzes the conversion of phosphatidic acid into diacylglycerol. Last, the enzyme diacylglycerol O-acyltransferase synthesizes triacylglycerol from diacylglycerol and a fatty acyl-CoA.

Reactions:
1. NADH + Dihydroxyacetone phosphate + Hydrogen Ion => NAD + Glycerol 3-phosphate; enzyme: Glycerol-3-phosphate dehydrogenase [NAD(+)], cytoplasmic (GPD1)
2. Docosanoyl-CoA + Glycerol 3-phosphate => Coenzyme A + LPA(22:0/0:0); enzyme: Glycerol-3-phosphate acyltransferase 1, mitochondrial (GPAM)
3. LPA(22:0/0:0) + cis-Vaccenoyl-CoA => Coenzyme A + PA(22:0/18:1(11Z)); enzyme: 1-acyl-sn-glycerol-3-phosphate acyltransferase alpha (AGPAT1)
4. Water + PA(22:0/18:1(11Z)) => DG(22:0/18:1(11Z)/0:0) + Phosphate; enzyme: Phosphatidate phosphatase LPIN1 (LPIN1)
5. Osbondoyl-CoA + DG(22:0/18:1(11Z)/0:0) => Coenzyme A + TG(22:0/18:1(11Z)/22:5(4Z,7Z,10Z,13Z,16Z)); enzyme: Diacylglycerol O-acyltransferase 1 (DGAT1)

Linked pathways:
Glycolysis via Dihydroxyacetone phosphate

Proteins:
Glycerol-3-phosphate acyltransferase 1, mitochondrial (GPAM, Q9HCL2); Glycerol-3-phosphate dehydrogenase [NAD(+)], cytoplasmic (GPD1, P21695); 1-acyl-sn-glycerol-3-phosphate acyltransferase alpha (AGPAT1, Q99943); Diacylglycerol O-acyltransferase 1 (DGAT1, O75907); Phosphatidate phosphatase LPIN1 (LPIN1, Q14693)

Metabolites:
Coenzyme A; DG(22:0/18:1(11Z)/0:0); Dihydroxyacetone phosphate; Docosanoyl-CoA; Glycerol 3-phosphate; Hydrogen Ion; LPA(22:0/0:0); NAD; NADH; Osbondoyl-CoA; PA(22:0/18:1(11Z)); Phosphate; TG(22:0/18:1(11Z)/22:5(4Z,7Z,10Z,13Z,16Z)); Water; cis-Vaccenoyl-CoA

References:
PMID 18238778, PMID 21873652, PMID 16214399, PMID 8944226, PMID 24549054, PMID 7772607, PMID 14702039, PMID 17974005